CoA synthesis in Enterococcus faecium PC4 1
Subsystem of AGORA2 Enterococcus faecium PC4 1, a genome-scale metabolic model of Enterococcus faecium PC4 1, version 2.01. It holds 10 reactions and 10 genes.

- 2-Dehydropantoate <-> 3-methyl-2-oxobutanoate + formaldehyde in the cytosol. 2 dehydropantoate formaldehyde lyase 3 methyl 2 oxobutanoate forming, encoded by CUO_RS04000.
- apoprotein + CoA -> acyl carrier protein + H+ + adenosine 3,5-bismonophosphate(4-) in the cytosol. acyl-carrier protein synthase (EC 2.7.8.7), encoded by CUO_RS14705.
- 2-Dehydropantoate + H+ + NADPH -> NADP+ + (R)-Pantoate in the cytosol. 2-dehydropantoate 2-reductase (EC 1.1.1.169), encoded by 791161.5.274.peg.
- ATP + (R)-Pantothenate -> D-4-Phosphopantothenate + ADP + H+ in the cytosol. Pantothenate Kinase (EC 2.7.1.33), encoded by 791161.5.2437_7.peg.
- D-4-Phosphopantothenate + ATP + L-cysteine -> N-((R)-4-Phosphopantothenoyl)-L-cysteine + AMP + H+ + Diphosphate in the cytosol. Phosphopantothenate-Cysteine Ligase (EC 6.3.2.-, 6.3.2.5), encoded by CUO_RS09195 or CUO_RS09200.
- N-((R)-4-Phosphopantothenoyl)-L-cysteine + H+ -> CO2 + Pantetheine 4-phosphate in the cytosol. Phosphopantothenoylcysteine Decarboxylase (EC 4.1.1.36), encoded by 791161.5.1122.peg.
- ATP + H+ + Pantetheine 4-phosphate -> Dephospho-CoA + Diphosphate in the cytosol. Phosphopantetheine Adenylyltransferase (Ec 2.7.7.3), encoded by 791161.5.516_15.peg.
- ATP + Dephospho-CoA -> ADP + CoA + H+ in the cytosol. Dephospho Coenzyme A Kinase (EC 2.7.1.24), encoded by 791161.5.613_12.peg.
- ATP + pantetheine <-> ADP + H+ + Pantetheine 4-phosphate in the cytosol. ATP:Pantothenate 4-Phosphotransferase (EC 2.7.1.33), encoded by 791161.5.2437_7.peg.
- D-4-Phosphopantothenate + CTP + L-cysteine -> N-((R)-4-Phosphopantothenoyl)-L-cysteine + CMP + H+ + Diphosphate in the cytosol. (R)-4-Phosphopantothenate:L-Cysteine Ligase Ec:6.3.2.5, encoded by 791161.5.1123.peg.